# Biosynthesis of secondary metabolites - Spiroplasma floricola
KEGG pathway sfz01110
Organism: Spiroplasma floricola (Prokaryotes > Bacteria > Mycoplasmatota > Spiroplasma)
Derived from the reference map by orthology, which does not show that the pathway is active here.
Class: Pathway map

C5 isoprenoid biosynthesis, non-mevalonate pathway (module M00096, partly present)
Step 1: D-Glyceraldehyde 3-phosphate + Pyruvate <=> 1-Deoxy-D-xylulose 5-phosphate. Pyruvate + D-Glyceraldehyde 3-phosphate <=> 1-Deoxy-D-xylulose 5-phosphate + CO2 (R05636, EC 2.2.1.7). Catalysed by 1-deoxy-D-xylulose-5-phosphate synthase: dxs (SFLOR_v1c05970).
Step 2: 1-Deoxy-D-xylulose 5-phosphate <=> 2-C-Methyl-D-erythritol 4-phosphate. 2-C-Methyl-D-erythritol 4-phosphate + NADP+ <=> 1-Deoxy-D-xylulose 5-phosphate + NADPH + H+ (R05688, EC 1.1.1.267). Catalysed by 1-deoxy-D-xylulose-5-phosphate reductoisomerase: dxr (SFLOR_v1c07950).
Step 3: 2-C-Methyl-D-erythritol 4-phosphate <=> 4-(Cytidine 5'-diphospho)-2-C-methyl-D-erythritol. 2-C-Methyl-D-erythritol 4-phosphate + CTP <=> 4-(Cytidine 5'-diphospho)-2-C-methyl-D-erythritol + Diphosphate (R05633, EC 2.7.7.60). Catalysed by 2-C-methyl-D-erythritol 4-phosphate cytidylyltransferase: ispD (SFLOR_v1c00200).
Step 4: 4-(Cytidine 5'-diphospho)-2-C-methyl-D-erythritol <=> 2-Phospho-4-(cytidine 5'-diphospho)-2-C-methyl-D-erythritol. 4-(Cytidine 5'-diphospho)-2-C-methyl-D-erythritol + ATP <=> 2-Phospho-4-(cytidine 5'-diphospho)-2-C-methyl-D-erythritol + ADP (R05634, EC 2.7.1.148). Catalysed by 4-diphosphocytidyl-2-C-methyl-D-erythritol kinase: ispE (SFLOR_v1c11250).
Step 5: 2-Phospho-4-(cytidine 5'-diphospho)-2-C-methyl-D-erythritol <=> 2-C-Methyl-D-erythritol 2,4-cyclodiphosphate. 2-Phospho-4-(cytidine 5'-diphospho)-2-C-methyl-D-erythritol <=> 2-C-Methyl-D-erythritol 2,4-cyclodiphosphate + CMP (R05637, EC 4.6.1.12). Catalysed by 2-C-methyl-D-erythritol 2,4-cyclodiphosphate synthase: ispF (SFLOR_v1c11080).
Step 6: 2-C-Methyl-D-erythritol 2,4-cyclodiphosphate <=> 1-Hydroxy-2-methyl-2-butenyl 4-diphosphate. 2-C-Methyl-D-erythritol 2,4-cyclodiphosphate + 2 Reduced ferredoxin <=> 1-Hydroxy-2-methyl-2-butenyl 4-diphosphate + H2O + 2 Oxidized ferredoxin (R08689, EC 1.17.7.1). Catalysed by (E)-4-hydroxy-3-methylbut-2-enyl-diphosphate synthase: ispG (SFLOR_v1c03040). Alternatively: 1-Hydroxy-2-methyl-2-butenyl 4-diphosphate + H2O + Oxidized flavodoxin <=> 2-C-Methyl-D-erythritol 2,4-cyclodiphosphate + Reduced flavodoxin (R10859, EC 1.17.7.3). Catalysed by (E)-4-hydroxy-3-methylbut-2-enyl-diphosphate synthase: ispG.
Step 7: 1-Hydroxy-2-methyl-2-butenyl 4-diphosphate <=> Isopentenyl diphosphate. 1-Hydroxy-2-methyl-2-butenyl 4-diphosphate + 2 Reduced ferredoxin + 2 H+ <=> Isopentenyl diphosphate + 2 Oxidized ferredoxin + H2O (R05884, EC 1.17.7.4). Catalysed by 4-hydroxy-3-methylbut-2-en-1-yl diphosphate reductase: ispH (SFLOR_v1c07730).
Step 8: Isopentenyl diphosphate <=> Dimethylallyl diphosphate. Reaction R01123. No gene is listed for this step.

Further reactions
Glycine <=> L-Serine. 5,10-Methylenetetrahydrofolate + Glycine + H2O <=> Tetrahydrofolate + L-Serine (R00945, EC 2.1.2.1). Catalysed by glycine hydroxymethyltransferase: glyA (SFLOR_v1c00430).
Glycine <=> Ammonia. Glycine + Tetrahydrofolate + NAD+ <=> 5,10-Methylenetetrahydrofolate + Ammonia + CO2 + NADH + H+ (R01221, EC 1.4.1.27). Catalysed by dihydrolipoyl dehydrogenase: pdhD (SFLOR_v1c10610).
5-Amino-6-(5'-phospho-D-ribitylamino)uracil <=> 5-Amino-6-(1-D-ribitylamino)uracil. 5-Amino-6-(5'-phospho-D-ribitylamino)uracil + H2O <=> 5-Amino-6-(1-D-ribitylamino)uracil + Orthophosphate (R07280, EC 3.1.3.104). Catalysed by 5-amino-6-(5-phospho-D-ribitylamino)uracil phosphatase: SFLOR_v1c01260, SFLOR_v1c05040, SFLOR_v1c07660, SFLOR_v1c10660.
Riboflavin <=> FMN. ATP + Riboflavin <=> ADP + FMN (R00549, EC 2.7.1.26). Catalysed by riboflavin kinase / FMN adenylyltransferase: ribC (SFLOR_v1c04080), ribF (SFLOR_v1c05820).
FMN <=> FAD. ATP + FMN <=> Diphosphate + FAD (R00161, EC 2.7.7.2). Catalysed by riboflavin kinase / FMN adenylyltransferase: ribC, ribF.
D-Fructose 6-phosphate <=> D-Mannose 6-phosphate. D-Mannose 6-phosphate <=> D-Fructose 6-phosphate (R00772, EC 5.3.1.8). Catalysed by mannose-6-phosphate isomerase: manA (SFLOR_v1c05080).
Anthraniloyl-CoA <=> 2-Methylquinolin-4-ol. Anthraniloyl-CoA + 2 Malonyl-CoA <=> 2-Methylquinolin-4-ol + 3 CO2 + 3 CoA (R12049, EC 2.3.1.-). Catalysed by acyl carrier protein: acpP (SFLOR_v1c09460).
L-Methionine <=> S-Adenosyl-L-methionine. Orthophosphate + Diphosphate + S-Adenosyl-L-methionine <=> ATP + L-Methionine + H2O (R00177, EC 2.5.1.6). Catalysed by S-adenosylmethionine synthetase: metK (SFLOR_v1c08730).
Carbamoyl phosphate <=> L-Citrulline. Carbamoyl phosphate + L-Ornithine <=> Orthophosphate + L-Citrulline (R01398, EC 2.1.3.3). Catalysed by ornithine carbamoyltransferase: argF (SFLOR_v1c04750).
trans,trans-Farnesyl diphosphate <=> di-trans,poly-cis-Undecaprenyl diphosphate. trans,trans-Farnesyl diphosphate + 8 Isopentenyl diphosphate <=> di-trans,poly-cis-Undecaprenyl diphosphate + 8 Diphosphate (R06447, EC 2.5.1.31). Catalysed by undecaprenyl diphosphate synthase: uppS (SFLOR_v1c07970).
Pyruvate <=> Phosphoenolpyruvate. ATP + Pyruvate <=> ADP + Phosphoenolpyruvate (R00200, EC 2.7.1.40). Catalysed by pyruvate kinase: pyk (SFLOR_v1c02380), pyk (SFLOR_v1c02390).
Pyruvate <=> Acetyl-CoA. Pyruvate + CoA + NAD+ <=> Acetyl-CoA + CO2 + NADH + H+ (R00209, EC 1.2.1.104). Catalysed by pyruvate dehydrogenase E1 component subunit alpha: pdhA (SFLOR_v1c10640); pyruvate dehydrogenase E1 component subunit beta: pdhB (SFLOR_v1c10630); dihydrolipoyl dehydrogenase: pdhD; pyruvate dehydrogenase E2 component (dihydrolipoyllysine-residue acetyltransferase): pdhC (SFLOR_v1c10620).
Dimethylallyl diphosphate <=> tRNA containing 6-isopentenyladenosine. Dimethylallyl diphosphate + tRNA adenine <=> Diphosphate + tRNA containing 6-isopentenyladenosine (R01122, EC 2.5.1.75). Catalysed by tRNA dimethylallyltransferase: miaA (SFLOR_v1c04110).
Dimethylallyl diphosphate <=> 1-Hydroxy-2-methyl-2-butenyl 4-diphosphate. Dimethylallyl diphosphate + 2 Oxidized ferredoxin + H2O <=> 1-Hydroxy-2-methyl-2-butenyl 4-diphosphate + 2 Reduced ferredoxin + 2 H+ (R08210, EC 1.17.7.4). Catalysed by 4-hydroxy-3-methylbut-2-en-1-yl diphosphate reductase: ispH.
Menaquinone <=> Menaquinol. Menaquinone + H+ + NADH <=> Menaquinol + NAD+ (R02964, EC 1.6.5.2). Catalysed by NAD(P)H dehydrogenase (quinone): SFLOR_v1c05410.
Phylloquinol <=> Phylloquinone. Phylloquinone + NADH + H+ <=> Phylloquinol + NAD+ (R03816, EC 1.6.5.2). Catalysed by NAD(P)H dehydrogenase (quinone): SFLOR_v1c05410.
2-Oxoglutarate <=> Succinyl-CoA. 2-Oxoglutarate + CoA + NAD+ <=> Succinyl-CoA + CO2 + NADH + H+ (R08549, EC 1.2.1.105). Catalysed by dihydrolipoyl dehydrogenase: pdhD.
3-Phospho-D-glycerate <=> 3-Phospho-D-glyceroyl phosphate. ATP + 3-Phospho-D-glycerate <=> ADP + 3-Phospho-D-glyceroyl phosphate (R01512, EC 2.7.2.3). Catalysed by phosphoglycerate kinase: pgk (SFLOR_v1c09160).
L-Serine <=> Pyruvate. L-Serine <=> Pyruvate + Ammonia (R00220, EC 4.3.1.19). Catalysed by threonine dehydratase: ilvA (SFLOR_v1c04510).
L-Cystathionine <=> L-Homocysteine. L-Cystathionine + H2O <=> L-Homocysteine + Ammonia + Pyruvate (R01286, EC 4.4.1.13). Catalysed by cysteine-S-conjugate beta-lyase: patB (SFLOR_v1c05120).
2-Phospho-D-glycerate <=> Phosphoenolpyruvate. 2-Phospho-D-glycerate <=> Phosphoenolpyruvate + H2O (R00658, EC 4.2.1.11). Catalysed by enolase 1/2/3: eno (SFLOR_v1c02330).
2-Phospho-D-glycerate <=> 3-Phospho-D-glycerate (R01518, EC 5.4.2.12). Catalysed by 2,3-bisphosphoglycerate-independent phosphoglycerate mutase: gpmI (SFLOR_v1c01560).
Ammonia <=> Carbamoyl phosphate. ATP + Ammonia + HCO3- <=> ADP + Carbamoyl phosphate + H2O (R00150, EC 2.7.2.2). Catalysed by carbamate kinase: arcC (SFLOR_v1c04770).
L-Proline <=> (S)-1-Pyrroline-5-carboxylate. L-Proline + NAD+ <=> (S)-1-Pyrroline-5-carboxylate + NADH + H+ (R01248, EC 1.5.1.2). Catalysed by pyrroline-5-carboxylate reductase: proC (SFLOR_v1c10220).
L-Proline <=> (S)-1-Pyrroline-5-carboxylate. L-Proline + NADP+ <=> (S)-1-Pyrroline-5-carboxylate + NADPH + H+ (R01251, EC 1.5.1.2). Catalysed by pyrroline-5-carboxylate reductase: proC.
ATP + Glycerol <=> ADP + sn-Glycerol 3-phosphate (R00847, EC 2.7.1.30). Catalysed by glycerol kinase: glpK (SFLOR_v1c05750).
Phosphatidate <=> CDP-diacylglycerol. CTP + Phosphatidate <=> Diphosphate + CDP-diacylglycerol (R01799, EC 2.7.7.41). Catalysed by phosphatidate cytidylyltransferase: cdsA (SFLOR_v1c07960).
Phosphatidate <=> 1-Acyl-sn-glycerol 3-phosphate. Phosphatidate + CoA <=> 1-Acyl-sn-glycerol 3-phosphate + Acyl-CoA (R02241, EC 2.3.1.51). Catalysed by 1-acyl-sn-glycerol-3-phosphate acyltransferase: plsC (SFLOR_v1c08040).
sn-Glycerol 3-phosphate <=> Glycerone phosphate. sn-Glycerol 3-phosphate + NAD+ <=> Glycerone phosphate + NADH + H+ (R00842, EC 1.1.1.94). Catalysed by glycerol-3-phosphate dehydrogenase (NAD(P)+): gpsA (SFLOR_v1c03220).
sn-Glycerol 3-phosphate <=> Glycerone phosphate. sn-Glycerol 3-phosphate + NADP+ <=> Glycerone phosphate + NADPH + H+ (R00844, EC 1.1.1.94). Catalysed by glycerol-3-phosphate dehydrogenase (NAD(P)+): gpsA.
sn-Glycerol 3-phosphate <=> Glycerone phosphate. sn-Glycerol 3-phosphate + FAD <=> Glycerone phosphate + FADH2 (R00848, EC 1.1.5.3). Catalysed by glycerol-3-phosphate dehydrogenase: glpO (SFLOR_v1c05740).
sn-Glycerol 3-phosphate <=> 1-Acyl-sn-glycerol 3-phosphate. Acyl phosphate + sn-Glycerol 3-phosphate <=> 1-Acyl-sn-glycerol 3-phosphate + Orthophosphate (R12241, EC 2.3.1.275). Catalysed by acyl phosphate:glycerol-3-phosphate acyltransferase: plsY (SFLOR_v1c05770).
D-Ribulose 5-phosphate <=> D-Xylulose 5-phosphate (R01529, EC 5.1.3.1). Catalysed by ribulose-phosphate 3-epimerase: rpe (SFLOR_v1c09000).
D-Fructose 6-phosphate <=> D-Fructose 1,6-bisphosphate. ATP + D-Fructose 6-phosphate <=> ADP + D-Fructose 1,6-bisphosphate (R00756, EC 2.7.1.11). Catalysed by 6-phosphofructokinase 1: pfkA (SFLOR_v1c02370).
D-Fructose 1,6-bisphosphate <=> Glycerone phosphate + D-Glyceraldehyde 3-phosphate (R01068, EC 4.1.2.13). Catalysed by fructose-bisphosphate aldolase, class II: fbaA (SFLOR_v1c11020).
D-Glyceraldehyde 3-phosphate <=> Glycerone phosphate (R01015, EC 5.3.1.1). Catalysed by triosephosphate isomerase (TIM): tpiA (SFLOR_v1c01540).
D-Glyceraldehyde 3-phosphate <=> 3-Phospho-D-glyceroyl phosphate. D-Glyceraldehyde 3-phosphate + Orthophosphate + NAD+ <=> 3-Phospho-D-glyceroyl phosphate + NADH + H+ (R01061, EC 1.2.1.12). Catalysed by glyceraldehyde 3-phosphate dehydrogenase (phosphorylating): gap (SFLOR_v1c09180).
D-Glyceraldehyde 3-phosphate + D-Fructose 6-phosphate <=> D-Erythrose 4-phosphate + D-Xylulose 5-phosphate. D-Fructose 6-phosphate + D-Glyceraldehyde 3-phosphate <=> D-Erythrose 4-phosphate + D-Xylulose 5-phosphate (R01067, EC 2.2.1.1). Catalysed by transketolase: tkt (SFLOR_v1c05700).
D-Glyceraldehyde 3-phosphate + Sedoheptulose 7-phosphate <=> D-Xylulose 5-phosphate + D-Ribose 5-phosphate. Sedoheptulose 7-phosphate + D-Glyceraldehyde 3-phosphate <=> D-Ribose 5-phosphate + D-Xylulose 5-phosphate (R01641, EC 2.2.1.1). Catalysed by transketolase: tkt.
D-Ribose 5-phosphate <=> 5-Phospho-alpha-D-ribose 1-diphosphate. ATP + D-Ribose 5-phosphate <=> AMP + 5-Phospho-alpha-D-ribose 1-diphosphate (R01049, EC 2.7.6.1). Catalysed by ribose-phosphate pyrophosphokinase: prs (SFLOR_v1c11220).
D-Ribose 5-phosphate <=> D-Ribulose 5-phosphate (R01056, EC 5.3.1.6). Catalysed by ribose 5-phosphate isomerase B: rpiB (SFLOR_v1c00500).
D-Fructose 6-phosphate <=> D-Fructose 1,6-bisphosphate. D-Fructose 1,6-bisphosphate + H2O <=> D-Fructose 6-phosphate + Orthophosphate (R00762, EC 3.1.3.11). Catalysed by fructose-1,6-bisphosphatase II: glpX (SFLOR_v1c03120).
2-Oxoadipate <=> Glutaryl-CoA. 2-Oxoadipate + CoA + NAD+ <=> Glutaryl-CoA + CO2 + NADH + H+ (R01933, EC 1.2.1.-). Catalysed by dihydrolipoyl dehydrogenase: pdhD.
L-Arginine <=> L-Citrulline. L-Arginine + H2O <=> L-Citrulline + Ammonia (R00552, EC 3.5.3.6). Catalysed by arginine deiminase: arcA (SFLOR_v1c04740).
D-Glucose 1-phosphate <=> alpha-D-Glucose 6-phosphate (R00959, EC 5.4.2.2). Catalysed by phosphoglucomutase: manB (SFLOR_v1c03370).
alpha-D-Glucose 6-phosphate <=> beta-D-Glucose 6-phosphate (R02739, EC 5.3.1.9). Catalysed by glucose-6-phosphate isomerase: pgi (SFLOR_v1c08500).
alpha-D-Glucose 6-phosphate <=> beta-D-Fructose 6-phosphate (R02740, EC 5.3.1.9). Catalysed by glucose-6-phosphate isomerase: pgi.
alpha-D-Glucose 6-phosphate <=> D-Fructose 6-phosphate (R13199, EC 5.3.1.9). Catalysed by glucose-6-phosphate isomerase: pgi.
D-Glucose 1-phosphate <=> D-Glucose 6-phosphate (R08639, EC 5.4.2.2). Catalysed by phosphoglucomutase: manB.
D-Glucose 6-phosphate <=> D-Glucose. ATP + D-Glucose <=> ADP + D-Glucose 6-phosphate (R00299, EC 2.7.1.2). Catalysed by glucokinase: glk (SFLOR_v1c04460), glk (SFLOR_v1c04970), glk (SFLOR_v1c07520).
D-Glucose 6-phosphate <=> D-Fructose 6-phosphate (R00771, EC 5.3.1.9). Catalysed by glucose-6-phosphate isomerase: pgi.
alpha,alpha-Trehalose <=> D-Glucose. alpha,alpha-Trehalose + Orthophosphate <=> D-Glucose + beta-D-Glucose 1-phosphate (R02727, EC 2.4.1.64). Catalysed by alpha,alpha-trehalose phosphorylase: SFLOR_v1c08680.
L-Threonine <=> 2-Oxobutanoate. L-Threonine <=> 2-Oxobutanoate + Ammonia (R00996, EC 4.3.1.19). Catalysed by threonine dehydratase: ilvA.
Aminofructose 6-phosphate <=> Iminoerythrose 4-phosphate. Aminofructose 6-phosphate + D-Ribose 5-phosphate <=> Iminoerythrose 4-phosphate + Sedoheptulose 7-phosphate (R06590, EC 2.2.1.1). Catalysed by transketolase: tkt.
AMP <=> ADP. ATP + AMP <=> 2 ADP (R00127, EC 2.7.4.3). Catalysed by adenylate kinase: adk (SFLOR_v1c10300).
IMP <=> Xanthosine 5'-phosphate. IMP + NAD+ + H2O <=> Xanthosine 5'-phosphate + NADH + H+ (R01130, EC 1.1.1.205). Catalysed by IMP dehydrogenase: guaB (SFLOR_v1c10590).
Xanthosine 5'-phosphate <=> Xanthine. Xanthosine 5'-phosphate + Diphosphate <=> Xanthine + 5-Phospho-alpha-D-ribose 1-diphosphate (R02142, EC 2.4.2.8). Catalysed by hypoxanthine phosphoribosyltransferase: hprT (SFLOR_v1c02360), hprT (SFLOR_v1c11180).
Xanthosine <=> Xanthine. Xanthosine + Orthophosphate <=> Xanthine + alpha-D-Ribose 1-phosphate (R02297, EC 2.4.2.1). Catalysed by purine-nucleoside phosphorylase: deoD (SFLOR_v1c00880).
L-Asparagine <=> L-Aspartate. ATP + L-Aspartate + Ammonia <=> AMP + Diphosphate + L-Asparagine (R00483, EC 6.3.1.1). Catalysed by aspartate--ammonia ligase: asnA (SFLOR_v1c00190).
(S)-Lactate <=> Pyruvate. (S)-Lactate + NAD+ <=> Pyruvate + NADH + H+ (R00703, EC 1.1.1.27). Catalysed by L-lactate dehydrogenase: ldh (SFLOR_v1c10050).
beta-D-Glucose <=> beta-D-Glucose 6-phosphate. ATP + beta-D-Glucose <=> ADP + beta-D-Glucose 6-phosphate (R01600, EC 2.7.1.2). Catalysed by glucokinase: glk.
Apo-[acyl-carrier protein] <=> Acyl-carrier protein. CoA + Apo-[acyl-carrier protein] <=> Adenosine 3',5'-bisphosphate + Acyl-carrier protein (R01625, EC 2.7.8.7). Catalysed by holo-[acyl-carrier protein] synthase: acpS (SFLOR_v1c08070).
alpha-D-Glucose <=> alpha-D-Glucose 6-phosphate. ATP + alpha-D-Glucose <=> ADP + alpha-D-Glucose 6-phosphate (R01786, EC 2.7.1.2). Catalysed by glucokinase: glk.
1-(5'-Phosphoribosyl)-5-amino-4-(N-succinocarboxamide)-imidazole <=> 1-(5'-Phosphoribosyl)-5-amino-4-imidazolecarboxamide. 1-(5'-Phosphoribosyl)-5-amino-4-(N-succinocarboxamide)-imidazole <=> Fumarate + 1-(5'-Phosphoribosyl)-5-amino-4-imidazolecarboxamide (R04559, EC 4.3.2.2). Catalysed by adenylosuccinate lyase: purB (SFLOR_v1c11190).
Links Sinigrin and Sinigrin-6-phosphate. Sinigrin + Protein N(pi)-phospho-L-histidine <=> Sinigrin-6-phosphate + Protein histidine (R13791, EC 2.7.1.-). Catalysed by beta-glucoside PTS system EIICBA component: SFLOR_v1c06380, SFLOR_v1c06410.
D-Fructose <=> D-Fructose 6-phosphate. ATP + D-Fructose <=> ADP + D-Fructose 6-phosphate (R00760, EC 2.7.1.4). Catalysed by fructokinase: scrK (SFLOR_v1c05330).
Sucrose <=> D-Fructose. Sucrose + H2O <=> D-Fructose + D-Glucose (R00801, EC 3.2.1.26). Catalysed by beta-fructofuranosidase: scrB (SFLOR_v1c01490), scrB (SFLOR_v1c05320).
Enzyme N6-(dihydrolipoyl)lysine + NAD+ <=> Enzyme N6-(lipoyl)lysine + NADH + H+ (R07618, EC 1.8.1.4). Catalysed by dihydrolipoyl dehydrogenase: pdhD.
Sinigrin-6-phosphate + H2O <=> Allyl isothiocyanate + Sulfate + D-Glucose 6-phosphate (R13792, EC 3.2.1.86). Catalysed by 6-phospho-beta-glucosidase: bglA (SFLOR_v1c02580), bglA (SFLOR_v1c04470), bglA (SFLOR_v1c06370), bglA (SFLOR_v1c06400), bglA (SFLOR_v1c06610), bglA (SFLOR_v1c06820).

Other genes on the map
plsX (SFLOR_v1c08920): glycerol-3-phosphate acyltransferase PlsX [K03621; EC 2.3.1.274]
